Streptomyces venezuelae (jmcamza/biotech-strains-gems): Valine, leucine, and isoleucine metabolism
Organism: Streptomyces venezuelae
21 reactions and 20 genes.
The model file names no subsystems; reactions are grouped by the subsystem or pathway that their identifiers have in BiGG, VMH, KEGG or MetaCyc, so a group may be only a fragment of its pathway.

1. 3-hydroxyisobutyryl-CoA hydrolase (3HBCOAHL), EC 3.1.2.4
   H2O + (S)-3-Hydroxyisobutyryl-CoA => CoA + H+ + 3-Hydroxy-2-methylpropanoate  (cytosol)

2. 3-hydroxyisobutyrate dehydrogenase (HIBDkt), EC 1.1.1.35
   NAD+ + 3-Hydroxy-2-methylpropanoate => H+ + NADH + (S)-Methylmalonate semialdehyde  (cytosol)
   Genes: WP_055646564.1

3. Acetolactate synthase (ACLS), EC 2.2.1.6
   H+ + 2 Pyruvate => (S)-2-Acetolactate + CO2  (cytosol)
   Genes: WP_024756291.1 and WP_055641192.1

4. Ketol-acid reductoisomerase (2,3-dihydroxy-3-methylbutanoate) (KARA1), EC 1.1.1.86
   (R)-2,3-Dihydroxy-3-methylbutanoate + NADP+ <=> (S)-2-Acetolactate + H+ + NADPH  (cytosol)
   Genes: WP_055641191.1

5. Acyl CoA dehydrogenase  isobutyryl CoA (ACOADH2), EC 1.3.99.2
   O2 + 2 Isobutyryl-CoA => 2 H2O + 2 2-Methylprop-2-enoyl-CoA  (cytosol)
   Genes: WP_055639538.1 or WP_055643342.1

6. Dihydroxy-acid dehydratase (2,3-dihydroxy-3-methylbutanoate) (DHAD1), EC 4.2.1.9
   (R)-2,3-Dihydroxy-3-methylbutanoate => 3-Methyl-2-oxobutanoate + H2O  (cytosol)
   Genes: WP_055640289.1 or WP_055642813.1

7. 2-isopropylmalate synthase (IPPS), EC 2.3.3.13
   3-Methyl-2-oxobutanoate + Acetyl-CoA + H2O => 3-Carboxy-3-hydroxy-4-methylpentanoate + CoA + H+  (cytosol)
   Genes: WP_055641168.1 or WP_055643541.1

8. 2-isopropylmalate hydratase (IPPMIb), EC 4.2.1.33
   2-Isopropylmaleate + H2O <=> 3-Carboxy-3-hydroxy-4-methylpentanoate  (cytosol)
   Genes: WP_055641150.1 and WP_055641151.1

9. Valine dehydrogenase (VALDHr), EC 1.4.1.23, 1.4.1.9
   H2O + NAD+ + L-Valine <=> 3-Methyl-2-oxobutanoate + H+ + NADH + Ammonium  (cytosol)
   Genes: WP_079037916.1

10. Valine transaminase (VALTA), EC 2.6.1.6
   2-Oxoglutarate + L-Valine <=> 3-Methyl-2-oxobutanoate + L-Glutamate  (cytosol)
   Genes: WP_055641175.1 or WP_055644524.1 or WP_055644915.1

11. Isoleucine transaminase (ILETA), EC 2.6.1.42
   2-Oxoglutarate + L-Isoleucine <=> (S)-3-Methyl-2-oxopentanoate + L-Glutamate  (cytosol)
   Genes: WP_055641175.1 or WP_055644524.1 or WP_055644915.1

12. Leucine transaminase (LEUTA), EC 2.6.1.67
   2-Oxoglutarate + L-Leucine <=> 4-Methyl-2-oxopentanoate + L-Glutamate  (cytosol)
   Genes: WP_055641175.1 or WP_055644524.1

13. Leucine transaminase (irreversible) (LEUTAi), EC 2.6.1.67
   4-Methyl-2-oxopentanoate + L-Glutamate => 2-Oxoglutarate + L-Leucine  (cytosol)
   Genes: WP_055644915.1

14. L leucine dehydrogenase (LLEUDr), EC 1.4.1.9
   H2O + L-Leucine + NAD+ <=> 4-Methyl-2-oxopentanoate + H+ + NADH + Ammonium  (cytosol)
   Genes: WP_079037916.1

15. 3-isopropylmalate dehydrogenase (IPMD), EC 1.1.1.85
   3-Carboxy-2-hydroxy-4-methylpentanoate + NAD+ => 3-Carboxy-4-methyl-2-oxopentanoate + H+ + NADH  (cytosol)
   Genes: WP_055641176.1

16. 2-Oxo-4-methyl-3-carboxypentanoate decarboxylation (OMCDC), EC 1.1.1.85
   3-Carboxy-4-methyl-2-oxopentanoate + H+ => 4-Methyl-2-oxopentanoate + CO2  (cytosol)
   Genes: none (spontaneous)

17. 3-isopropylmalate dehydratase (IPPMIa), EC 4.2.1.33
   3-Carboxy-2-hydroxy-4-methylpentanoate <=> 2-Isopropylmaleate + H2O  (cytosol)
   Genes: WP_055641150.1 and WP_055641151.1

18. L-threonine deaminase (THRD_L), EC 4.3.1.19
   L-Threonine => 2-Oxobutanoate + Ammonium  (cytosol)
   Genes: WP_055641620.1 or WP_055644843.1 or WP_079037522.1

19. 2-aceto-2-hydroxybutanoate synthase (ACHBS), EC 2.2.1.6
   2-Oxobutanoate + H+ + Pyruvate => (S)-2-Aceto-2-hydroxybutanoate + CO2  (cytosol)

20. Ketol-acid reductoisomerase (2-Acetolactate) (KARA2), EC 1.1.1.86
   (S)-2-Aceto-2-hydroxybutanoate + H+ + NADPH <=> (R)-2,3-Dihydroxy-3-methylpentanoate + NADP+  (cytosol)
   Genes: WP_055641191.1

21. Dihydroxy-acid dehydratase (2,3-dihydroxy-3-methylpentanoate) (DHAD2), EC 4.2.1.9
   (R)-2,3-Dihydroxy-3-methylpentanoate => (S)-3-Methyl-2-oxopentanoate + H2O  (cytosol)
   Genes: WP_055640289.1 or WP_055642813.1